One subsystem of bin36.fa_assembly.RAST.mdl (vicru93/Community-scale-metabolic-modelling-in-AD), a genome-scale metabolic model of an organism or community that the file does not name: 12 reactions and 15 genes.
The model file names no subsystems; reactions are grouped by the subsystem or pathway that their identifiers have in BiGG, VMH, KEGG or MetaCyc, so a group may be only a fragment of its pathway.

1. ATP:pantothenate 4'-phosphotransferase, EC 2.7.1.33
   ATP + PAN → ADP + H+ + 4-phosphopantothenate  (cytosol)
   Genes: bin36.fa_assembly.RAST.CDS.572_mRNA and bin36.fa_assembly.RAST.CDS.572

2. (R)-4'-Phosphopantothenate:L-cysteine ligase, EC 6.3.2.5
   CTP + L-Cysteine + 4-phosphopantothenate → PPi + CMP + 2 H+ + (R)-4'-Phosphopantothenoyl-L-cysteine  (cytosol)
   Genes: bin36.fa_assembly.RAST.CDS.1575_mRNA and bin36.fa_assembly.RAST.CDS.1575

3. (R)-4'-Phosphopantothenate:L-cysteine ligase, EC 6.3.2.51, 6.3.2.5
   ATP + L-Cysteine + 4-phosphopantothenate → PPi + AMP + 2 H+ + (R)-4'-Phosphopantothenoyl-L-cysteine  (cytosol)
   Genes: bin36.fa_assembly.RAST.CDS.1575_mRNA and bin36.fa_assembly.RAST.CDS.1575

4. ATP:pantothenate 4'-phosphotransferase, EC 2.7.1.33
   ATP + N-Pantothenoylcysteine → ADP + H+ + (R)-4'-Phosphopantothenoyl-L-cysteine  (cytosol)
   Genes: bin36.fa_assembly.RAST.CDS.572_mRNA and bin36.fa_assembly.RAST.CDS.572

5. (R)-Pantoate:NADP+ 2-oxidoreductase, EC 1.1.1.169
   NADP + Pantoate ⇌ NADPH + H+ + 2-Dehydropantoate  (cytosol)
   Genes: bin36.fa_assembly.RAST.CDS.1415 and bin36.fa_assembly.RAST.CDS.1415_mRNA

6. 5,10-Methylenetetrahydrofolate:3-methyl-2-oxobutanoate hydroxymethyltransferase, EC 2.1.2.11
   H2O + 3-Methyl-2-oxobutanoate + 5-10-Methylenetetrahydrofolate ⇌ Tetrahydrofolate + 2-Dehydropantoate  (cytosol)
   Genes: bin36.fa_assembly.RAST.CDS.1414_mRNA and bin36.fa_assembly.RAST.CDS.1414

7. ATP:pantothenate 4'-phosphotransferase, EC 2.7.1.33, 2.7.1.34
   ATP + Pantetheine → ADP + H+ + Phosphopantetheine  (cytosol)
   Genes: bin36.fa_assembly.RAST.CDS.572_mRNA and bin36.fa_assembly.RAST.CDS.572

8. ATP:pantetheine-4'-phosphate adenylyltransferase, EC 2.7.7.3
   ATP + Phosphopantetheine → PPi + Dephospho-CoA  (cytosol)
   Genes: bin36.fa_assembly.RAST.CDS.1246 and bin36.fa_assembly.RAST.CDS.1246_mRNA

9. ATP:dephospho-CoA 3'-phosphotransferase, EC 2.7.1.24
   ATP + Dephospho-CoA → ADP + CoA + H+  (cytosol)
   Genes: bin36.fa_assembly.RAST.CDS.1654_mRNA and bin36.fa_assembly.RAST.CDS.1654

10. 2,3-Dihydroxy-3-methylbutanoate:NADP+ oxidoreductase (isomerizing), EC 1.1.1.86
   NADPH + H+ + ALCTT ⇌ NADP + 2,3-Dihydroxy-isovalerate  (cytosol)
   Genes: bin36.fa_assembly.RAST.CDS.1187

11. 2,3-Dihydroxy-3-methylbutanoate hydro-lyase, EC 4.2.1.9
   2,3-Dihydroxy-isovalerate → H2O + 3-Methyl-2-oxobutanoate  (cytosol)
   Genes: bin36.fa_assembly.RAST.CDS.1188_mRNA and bin36.fa_assembly.RAST.CDS.1188

12. CoA:apo-[acyl-carrier-protein] pantetheinephosphotransferase, EC 2.7.8.-, 2.7.8.7
   CoA + apo-ACP → Adenosine 3-5-bisphosphate + ACP  (cytosol)

Genes: bin36.fa_assembly.RAST.CDS.1575_mRNA, bin36.fa_assembly.RAST.CDS.1575, bin36.fa_assembly.RAST.CDS.1188_mRNA, bin36.fa_assembly.RAST.CDS.1188, bin36.fa_assembly.RAST.CDS.1654_mRNA, bin36.fa_assembly.RAST.CDS.1654, bin36.fa_assembly.RAST.CDS.1246, bin36.fa_assembly.RAST.CDS.1246_mRNA, bin36.fa_assembly.RAST.CDS.572_mRNA, bin36.fa_assembly.RAST.CDS.572, bin36.fa_assembly.RAST.CDS.1415, bin36.fa_assembly.RAST.CDS.1415_mRNA, bin36.fa_assembly.RAST.CDS.1414_mRNA, bin36.fa_assembly.RAST.CDS.1414, bin36.fa_assembly.RAST.CDS.1187

Subsystem: Pantothenate and CoA biosynthesis